One subsystem of AUG15_reduced_model_CF_ZeLa_P8_Bio144 (LewisLabUCSD/iCHO3K), a genome-scale metabolic model of an organism or community that the file does not name: 4 reactions and 5 genes.

1. cysteinesulfinic acid oxidase
   o2 + 2 3-sulfino-l-alanine → 2 l-cysteate  (cytosol)

2. 3-Sulfino-L-alanine carboxy-lyase, reversible
   H+ + 3-sulfino-l-alanine ⇌ co2 + hypotaurine; 2-aminoethanesulfinic acid  (cytosol)
   Genes: Gadl1 or Gad1 or Gad2

3. Cysteamine dioxygenase, EC 1.13.11.19
   o2 + cysteamine → H+ + hypotaurine; 2-aminoethanesulfinic acid  (cytosol)
   Genes: LOC113833430

4. taurine transport (sodium symport) (cytosol to peroxisome)
   2 sodium [cytosol] + chloride [cytosol] + taurine c2h7no3s [cytosol] ⇌ 2 sodium [peroxisome] + chloride [peroxisome] + taurine c2h7no3s [peroxisome]
   Genes: Slc6a6

Subsystem: TAURINE AND HYPOTAURINE METABOLISM